One subsystem of HOT1A3_NCBI_EC_numbers_nogap_model_SEED_model (wosnat/HOT1A3-model), a genome-scale metabolic model of an organism or community that the file does not name: 12 reactions and 12 genes.
The model file names no subsystems; reactions are grouped by the subsystem or pathway that their identifiers have in BiGG, VMH, KEGG or MetaCyc, so a group may be only a fragment of its pathway.

- NAD + NADPH → NADH + NADP in the cytosol_0. NADPH:NAD+ oxidoreductase (B-specific) (EC 1.6.1.1, 1.6.1.2, 1.6.1.3), encoded by ACZ81_RS16255.
- ATP + NAD ⇌ NADP + ADP + H+ in the cytosol_0. ATP:NAD+ 2'-phosphotransferase (EC 2.7.1.23), encoded by ACZ81_RS06990.
- H2O + NADP → NAD + Phosphate in the cytosol_0. NADP plus 2 phosphohydrolase (EC 3.1.3.-, 3.1.3.2), encoded by ACZ81_RS15125.
- H2O + Deamido-NAD ⇌ AMP + 2 H+ + Nicotinate ribonucleotide in the cytosol_0. Deamino-NAD+ nucleotidohydrolase (EC 3.6.1.22, 3.6.1.9), encoded by ACZ81_RS18345 or ACZ81_RS03565.
- H2O + Nicotinate ribonucleotide → Phosphate + Nicotinate D-ribonucleoside in the cytosol_0. Nicotinate D-ribonucleotide phosphohydrolase (EC 3.1.3.5), encoded by ACZ81_RS19360.
- H2O + Nicotinamide → NH3 + Niacin in the cytosol_0. Nicotinamide amidohydrolase (EC 3.5.1.19, 3.5.1.4), encoded by ACZ81_RS07900 or ACZ81_RS19175.
- H2O + NAD → AMP + 2 H+ + Nicotinamide ribonucleotide in the cytosol_0. NAD+ phosphohydrolase (EC 3.6.1.22, 3.6.1.9), encoded by ACZ81_RS18345 or ACZ81_RS03565.
- H2O + Nicotinamide ribonucleotide → Phosphate + N-Ribosylnicotinamide in the cytosol_0. Nicotinamide ribonucleotide phosphohydrolase (EC 3.1.3.5), encoded by ACZ81_RS19360.
- O2 + L-Aspartate → H2O2 + H+ + Iminoaspartate in the cytosol_0. L aspartate oxygen oxidoreductase (EC 1.4.3.16), encoded by ACZ81_RS13140.
- Glycerone-phosphate + Iminoaspartate → 2 H2O + Phosphate + Quinolinate in the cytosol_0. glycerone phosphate iminosuccinate alkyltransferase cyclizing (EC 2.5.1.72), encoded by ACZ81_RS06460.
- H+ + PRPP + Quinolinate → CO2 + PPi + Nicotinate ribonucleotide in the cytosol_0. Nicotinate nucleotide pyrophosphate phosphoribosyltransferase carboxylating (EC 2.4.2.19), encoded by ACZ81_RS14680.
- ATP + NH3 + Deamido-NAD → NAD + PPi + AMP + 2 H+ in the cytosol_0. deamido NAD plus ammonia ligase AMP forming (EC 6.3.1.5, 6.3.5.1), encoded by ACZ81_RS13180.

Genes: ACZ81_RS16255, ACZ81_RS06990, ACZ81_RS06460, ACZ81_RS15125, ACZ81_RS19360, ACZ81_RS18345, ACZ81_RS03565, ACZ81_RS14680, ACZ81_RS07900, ACZ81_RS19175, ACZ81_RS13140, ACZ81_RS13180

Subsystem: Nicotinate and nicotinamide metabolism